A KEGG organism pathway
Organism: Nitratidesulfovibrio vulgaris RCH1 (Prokaryotes > Bacteria > Thermodesulfobacteriota > Nitratidesulfovibrio)
Projected from a reference pathway through KEGG orthologs, so not all of it need apply to this organism.

Genes
* Deval_2704: DNA-directed RNA polymerase, beta subunit [K03043; EC 2.7.7.6]
* Deval_2705: DNA-directed RNA polymerase, beta' subunit [K03046; EC 2.7.7.6]
* Deval_1224: DNA-directed RNA polymerase, alpha subunit [K03040; EC 2.7.7.6]
* Deval_2998: DNA-directed RNA polymerase, omega subunit [K03060; EC 2.7.7.6]

Name of this pathway: RNA polymerase - Nitratidesulfovibrio vulgaris RCH1
KEGG pathway dvg03020
Class: Genetic Information Processing > Transcription
